# Carbon metabolism - Vibrio anguillarum M3
KEGG pathway lag01200
Organism: Vibrio anguillarum M3 (Prokaryotes > Bacteria > other Gammaproteobacteria > Vibrio)
Derived from the reference map by orthology, which does not show that the pathway is active here.
Only part of this genome's gene assignments is listed here.
Class: Pathway map

Carbon metabolism is the most basic aspect of life. This map presents an overall view of central carbon metabolism, where the number of carbons is shown for each compound denoted by a circle, excluding a cofactor (CoA, CoM, THF, or THMPT) that is replaced by an asterisk. The map contains carbon utilization pathways of glycolysis (map00010), pentose phosphate pathway (map00030), and citrate cycle (map00020), and six known carbon fixation pathways (map00710 and map00720) as well as some pathways of methane metabolism (map00680). The six carbon fixation pathways are: (1) reductive pentose phosphate cycle (Calvin cycle) in plants and cyanobacteria that perform oxygenic photosynthesis, (2) reductive citrate cycle in photosynthetic green sulfur bacteria and some chemolithoautotrophs, (3) 3-hydroxypropionate bi-cycle in photosynthetic green nonsulfur bacteria, two variants of 4-hydroxybutyrate pathways in Crenarchaeota called (4) hydroxypropionate-hydroxybutyrate cycle and (5) dicarboxylate-hydroxybutyrate cycle, and (6) reductive acetyl-CoA pathway in methanogenic bacteria.

[Pentose phosphate pathway (Pentose phosphate cycle) (module M00004, complete in this genome)]
Step 1: beta-D-Glucose 6-phosphate => D-Glucono-1,5-lactone 6-phosphate. beta-D-Glucose 6-phosphate + NADP+ <=> D-Glucono-1,5-lactone 6-phosphate + NADPH + H+ (R02736, EC 1.1.1.363, 1.1.1.49). Catalysed by glucose-6-phosphate 1-dehydrogenase: N175_16640. Alternatively: beta-D-Glucose 6-phosphate + NAD+ <=> D-Glucono-1,5-lactone 6-phosphate + NADH + H+ (R10907, EC 1.1.1.363). Catalysed by glucose-6-phosphate 1-dehydrogenase: N175_16640.
Step 2: D-Glucono-1,5-lactone 6-phosphate => 6-Phospho-D-gluconate. D-Glucono-1,5-lactone 6-phosphate + H2O <=> 6-Phospho-D-gluconate (R02035, EC 3.1.1.31). Catalysed by 6-phosphogluconolactonase: N175_16645; 6-phosphogluconolactonase: N175_07490.
Step 3: 6-Phospho-D-gluconate => D-Ribulose 5-phosphate. 6-Phospho-D-gluconate + NADP+ <=> D-Ribulose 5-phosphate + CO2 + NADPH + H+ (R01528, EC 1.1.1.44). Catalysed by 6-phosphogluconate dehydrogenase: N175_16650. Alternatively: 6-Phospho-D-gluconate + NAD+ <=> D-Ribulose 5-phosphate + CO2 + NADH + H+ (R10221, EC 1.1.1.343). Catalysed by 6-phosphogluconate dehydrogenase: N175_16650.
Step 4: D-Ribulose 5-phosphate <=> D-Xylulose 5-phosphate (R01529, EC 5.1.3.1). Catalysed by ribulose-phosphate 3-epimerase: N175_02855.
Step 5: From the product of step 3: D-Ribulose 5-phosphate <=> D-Ribose 5-phosphate. D-Ribose 5-phosphate <=> D-Ribulose 5-phosphate (R01056, EC 5.3.1.6). Catalysed by ribose 5-phosphate isomerase A: N175_03670.
Step 6: D-Ribose 5-phosphate + D-Xylulose 5-phosphate <=> Sedoheptulose 7-phosphate + D-Glyceraldehyde 3-phosphate. Sedoheptulose 7-phosphate + D-Glyceraldehyde 3-phosphate <=> D-Ribose 5-phosphate + D-Xylulose 5-phosphate (R01641, EC 2.2.1.1). Catalysed by transketolase: N175_15010.
Step 7: Sedoheptulose 7-phosphate + D-Glyceraldehyde 3-phosphate <=> D-Erythrose 4-phosphate + D-Fructose 6-phosphate (R08575, EC 2.2.1.2). Catalysed by transaldolase: N175_15005.
Step 8: D-Erythrose 4-phosphate + D-Xylulose 5-phosphate <=> D-Fructose 6-phosphate + D-Glyceraldehyde 3-phosphate. D-Fructose 6-phosphate + D-Glyceraldehyde 3-phosphate <=> D-Erythrose 4-phosphate + D-Xylulose 5-phosphate (R01067, EC 2.2.1.1). Catalysed by transketolase: N175_15010.
Step 9: D-Fructose 6-phosphate <=> alpha-D-Glucose 6-phosphate. alpha-D-Glucose 6-phosphate <=> D-Fructose 6-phosphate (R13199, EC 5.3.1.9). Catalysed by glucose-6-phosphate isomerase: pgi (N175_14165).
Step 10: alpha-D-Glucose 6-phosphate <=> beta-D-Glucose 6-phosphate (R02739, EC 5.3.1.9). Catalysed by glucose-6-phosphate isomerase: pgi.

[Citrate cycle (TCA cycle, Krebs cycle) (module M00009, complete in this genome)]
Step 1: Acetyl-CoA + Oxaloacetate <=> Citrate. Citrate + CoA <=> Acetyl-CoA + H2O + Oxaloacetate (R00351, EC 2.3.3.1, 2.3.3.5). Catalysed by citrate synthase: gltA (N175_05520); 2-methylcitrate synthase: N175_08785.
Step 2: Citrate => Isocitrate. Citrate <=> cis-Aconitate + H2O (R01325, EC 4.2.1.3). Catalysed by aconitate hydratase 2 / 2-methylisocitrate dehydratase: N175_12630. Then: Isocitrate <=> cis-Aconitate + H2O (R01900, EC 4.2.1.3). Catalysed by aconitate hydratase 2 / 2-methylisocitrate dehydratase: N175_12630. Alternatively: Citrate <=> Isocitrate (R01324, EC 4.2.1.3). Catalysed by aconitate hydratase 2 / 2-methylisocitrate dehydratase: N175_12630.
Step 3: Isocitrate => 2-Oxoglutarate. Isocitrate + NADP+ <=> Oxalosuccinate + NADPH + H+ (R01899, EC 1.1.1.42). Catalysed by isocitrate dehydrogenase: N175_09490. Then: Oxalosuccinate <=> 2-Oxoglutarate + CO2 (R00268, EC 1.1.1.42). Catalysed by isocitrate dehydrogenase: N175_09490. Alternatively: Isocitrate + NADP+ <=> 2-Oxoglutarate + CO2 + NADPH + H+ (R00267, EC 1.1.1.42). Catalysed by isocitrate dehydrogenase: N175_09490.
Step 4: 2-Oxoglutarate + Enzyme N6-(lipoyl)lysine => [Dihydrolipoyllysine-residue succinyltransferase] S-succinyldihydrolipoyllysine. 2-Oxoglutarate + Thiamin diphosphate <=> 3-Carboxy-1-hydroxypropyl-ThPP + CO2 (R00621, EC 1.2.4.2). Catalysed by 2-oxoglutarate dehydrogenase E1 component: N175_05545. Then: 3-Carboxy-1-hydroxypropyl-ThPP + Enzyme N6-(lipoyl)lysine <=> [Dihydrolipoyllysine-residue succinyltransferase] S-succinyldihydrolipoyllysine + Thiamin diphosphate (R03316, EC 1.2.4.2). Catalysed by 2-oxoglutarate dehydrogenase E1 component: N175_05545. Alternatively: 2-Oxoglutarate + Enzyme N6-(lipoyl)lysine <=> [Dihydrolipoyllysine-residue succinyltransferase] S-succinyldihydrolipoyllysine + CO2 (R01700, EC 1.2.4.2). Catalysed by 2-oxoglutarate dehydrogenase E1 component: N175_05545.
Step 5: [Dihydrolipoyllysine-residue succinyltransferase] S-succinyldihydrolipoyllysine => Succinyl-CoA + Enzyme N6-(dihydrolipoyl)lysine. Succinyl-CoA + Enzyme N6-(dihydrolipoyl)lysine <=> CoA + [Dihydrolipoyllysine-residue succinyltransferase] S-succinyldihydrolipoyllysine (R02570, EC 2.3.1.61). Catalysed by 2-oxoglutarate dehydrogenase E2 component (dihydrolipoamide succinyltransferase): N175_05550.
Step 6: Enzyme N6-(dihydrolipoyl)lysine => Enzyme N6-(lipoyl)lysine. Enzyme N6-(dihydrolipoyl)lysine + NAD+ <=> Enzyme N6-(lipoyl)lysine + NADH + H+ (R07618, EC 1.8.1.4). Catalysed by dihydrolipoyl dehydrogenase: N175_02790, N175_12720.
Step 7: Succinyl-CoA <=> Succinate. ATP + Succinate + CoA <=> ADP + Orthophosphate + Succinyl-CoA (R00405, EC 6.2.1.5). Catalysed by succinyl-CoA synthetase alpha subunit: N175_05560; succinyl-CoA synthetase beta subunit: sucC (N175_05555).
Step 8: Succinate <=> Fumarate. Quinone + Succinate <=> Hydroquinone + Fumarate (R02164, EC 1.3.5.1). Catalysed by succinate dehydrogenase flavoprotein subunit: sdhA (N175_05535); succinate dehydrogenase iron-sulfur subunit: sdhB (N175_05540); succinate dehydrogenase cytochrome b subunit: sdhC (N175_05525); succinate dehydrogenase membrane anchor subunit: sdhD (N175_05530); succinate dehydrogenase flavoprotein subunit: N175_02725; succinate dehydrogenase iron-sulfur subunit: N175_02720; succinate dehydrogenase subunit C: N175_02715; succinate dehydrogenase subunit D: N175_02710.
Step 9: Fumarate <=> (S)-Malate. (S)-Malate <=> Fumarate + H2O (R01082, EC 4.2.1.2). Catalysed by fumarate hydratase, class I: N175_07835.
Step 10: (S)-Malate <=> Oxaloacetate. (S)-Malate + NAD+ <=> Oxaloacetate + NADH + H+ (R00342, EC 1.1.1.37). Catalysed by malate dehydrogenase: N175_13760.

[Methylcitrate cycle (module M00982, complete in this genome)]
Step 1: Oxaloacetate + Propanoyl-CoA <=> 2-Methylcitrate. 2-Methylcitrate + CoA <=> Propanoyl-CoA + Oxaloacetate + H2O (R00931, EC 2.3.3.5). Catalysed by 2-methylcitrate synthase: N175_08785.
Step 2: 2-Methylcitrate => 2-Methyl-trans-aconitate. 2-Methylcitrate <=> 2-Methyl-trans-aconitate + H2O (R11263, EC 4.2.1.117). Catalysed by 2-methylcitrate dehydratase (2-methyl-trans-aconitate forming): N175_08780.
Step 3: 2-Methyl-trans-aconitate <=> (Z)-But-2-ene-1,2,3-tricarboxylate (R11264, EC 5.3.3.-). Catalysed by 2-methylaconitate isomerase: N175_08775.
Step 4: (Z)-But-2-ene-1,2,3-tricarboxylate <=> (2S,3R)-3-Hydroxybutane-1,2,3-tricarboxylate. (2S,3R)-3-Hydroxybutane-1,2,3-tricarboxylate <=> (Z)-But-2-ene-1,2,3-tricarboxylate + H2O (R04425, EC 4.2.1.99). Catalysed by aconitate hydratase 2 / 2-methylisocitrate dehydratase: N175_12630.
Step 5: (2S,3R)-3-Hydroxybutane-1,2,3-tricarboxylate <=> Succinate. (2S,3R)-3-Hydroxybutane-1,2,3-tricarboxylate <=> Pyruvate + Succinate (R00409, EC 4.1.3.30). Catalysed by isocitrate/methylisocitrate lyase: N175_11775; methylisocitrate lyase: prpB (N175_08790).
Step 6: Succinate <=> Fumarate. Reaction R02164 (sdhA, sdhB, sdhC, sdhD, N175_02725, N175_02720, N175_02715, N175_02710), as in step 8 of module M00009.
Step 7: Fumarate <=> (S)-Malate. Reaction R01082 (N175_07835), as in step 9 of module M00009.
Step 8: (S)-Malate <=> Oxaloacetate. Reaction R00342 (N175_13760), as in step 10 of module M00009.

[Glycolysis, core module involving three-carbon compounds (module M00002, complete in this genome)]
Step 1: Glycerone phosphate <=> D-Glyceraldehyde 3-phosphate. D-Glyceraldehyde 3-phosphate <=> Glycerone phosphate (R01015, EC 5.3.1.1). Catalysed by triosephosphate isomerase (TIM): N175_02655.
Step 2: D-Glyceraldehyde 3-phosphate <=> 3-Phospho-D-glyceroyl phosphate. D-Glyceraldehyde 3-phosphate + Orthophosphate + NAD+ <=> 3-Phospho-D-glyceroyl phosphate + NADH + H+ (R01061, EC 1.2.1.12). Catalysed by glyceraldehyde 3-phosphate dehydrogenase (phosphorylating): N175_10215, N175_17950.
Step 3: 3-Phospho-D-glyceroyl phosphate <=> 3-Phospho-D-glycerate. ATP + 3-Phospho-D-glycerate <=> ADP + 3-Phospho-D-glyceroyl phosphate (R01512, EC 2.7.2.3). Catalysed by phosphoglycerate kinase: N175_13510.
Step 4: 3-Phospho-D-glycerate <=> 2-Phospho-D-glycerate. 2-Phospho-D-glycerate <=> 3-Phospho-D-glycerate (R01518, EC 5.4.2.12). Catalysed by 2,3-bisphosphoglycerate-independent phosphoglycerate mutase: N175_14350.
Step 5: 2-Phospho-D-glycerate <=> Phosphoenolpyruvate. 2-Phospho-D-glycerate <=> Phosphoenolpyruvate + H2O (R00658, EC 4.2.1.11). Catalysed by enolase 1/2/3: eno (N175_03810).
Step 6: Phosphoenolpyruvate => Pyruvate. Reaction R00200.

[Glyoxylate cycle (module M00012, complete in this genome)]
Step 1: Acetyl-CoA + Oxaloacetate <=> Citrate. Reaction R00351 (gltA, N175_08785), as in step 1 of module M00009.
Step 2: Citrate => cis-Aconitate. Reaction R01325 (N175_12630), as in step 2 of module M00009.
Step 3: cis-Aconitate => Isocitrate. Reaction R01900 (N175_12630), as in step 2 of module M00009.
Step 4: Isocitrate => Glyoxylate. Isocitrate <=> Succinate + Glyoxylate (R00479, EC 4.1.3.1). Catalysed by isocitrate/methylisocitrate lyase: N175_11775.
Step 5: Acetyl-CoA + Glyoxylate <=> (S)-Malate. (S)-Malate + CoA <=> Acetyl-CoA + H2O + Glyoxylate (R00472, EC 2.3.3.9). Catalysed by malate synthase: N175_11785, N175_16205.
Step 6: (S)-Malate <=> Oxaloacetate. Reaction R00342 (N175_13760), as in step 10 of module M00009.

[Entner-Doudoroff pathway, glucose-6P => glyceraldehyde-3P + pyruvate (module M00008, complete in this genome)]
Step 1: beta-D-Glucose 6-phosphate => D-Glucono-1,5-lactone 6-phosphate. Reaction R02736 (N175_16640), as in step 1 of module M00004.
Step 2: D-Glucono-1,5-lactone 6-phosphate => 6-Phospho-D-gluconate. Reaction R02035 (N175_16645, N175_07490), as in step 2 of module M00004.
Step 3: 6-Phospho-D-gluconate => 2-Dehydro-3-deoxy-6-phospho-D-gluconate. 6-Phospho-D-gluconate <=> 2-Dehydro-3-deoxy-6-phospho-D-gluconate + H2O (R02036, EC 4.2.1.12). Catalysed by phosphogluconate dehydratase: N175_06185.
Step 4: 2-Dehydro-3-deoxy-6-phospho-D-gluconate <=> D-Glyceraldehyde 3-phosphate + Pyruvate (R05605, EC 4.1.2.14). Catalysed by 2-dehydro-3-deoxyphosphogluconate aldolase / (4S)-4-hydroxy-2-oxoglutarate aldolase: N175_06200.

[Glycine cleavage system (module M00621, complete in this genome)]
Step 1: Glycine + Lipoylprotein <=> [Protein]-S8-aminomethyldihydrolipoyllysine + CO2 (R03425, EC 1.4.4.2). Catalysed by glycine cleavage system P protein (glycine dehydrogenase): N175_18300.
Step 2: [Protein]-S8-aminomethyldihydrolipoyllysine + Tetrahydrofolate <=> Dihydrolipoylprotein + 5,10-Methylenetetrahydrofolate + Ammonia (R04125, EC 2.1.2.10). Catalysed by glycine cleavage system T protein (aminomethyltransferase): gcvT (N175_18320).
Step 3: Dihydrolipoylprotein => Lipoylprotein. Dihydrolipoylprotein + NAD+ <=> Lipoylprotein + NADH + H+ (R03815, EC 1.8.1.4). Catalysed by dihydrolipoyl dehydrogenase: N175_02790, N175_12720.
Step 4: From the substrate of step 2: Glycine + Tetrahydrofolate => Ammonia + 5,10-Methylenetetrahydrofolate. Glycine + Tetrahydrofolate + NAD+ <=> 5,10-Methylenetetrahydrofolate + Ammonia + CO2 + NADH + H+ (R01221, EC 1.4.1.27). Catalysed by glycine cleavage system P protein (glycine dehydrogenase): N175_18300; dihydrolipoyl dehydrogenase: N175_02790, N175_12720; glycine cleavage system T protein (aminomethyltransferase): gcvT; glycine cleavage system H protein: N175_18305.

[Serine biosynthesis, glycerate-3P => serine (module M00020, complete in this genome)]
Step 1: 3-Phospho-D-glycerate => 3-Phosphonooxypyruvate. 3-Phospho-D-glycerate + NAD+ <=> 3-Phosphonooxypyruvate + NADH + H+ (R01513, EC 1.1.1.95). Catalysed by D-3-phosphoglycerate dehydrogenase / 2-oxoglutarate reductase: N175_03665.
Step 2: 3-Phosphonooxypyruvate => O-Phospho-L-serine. O-Phospho-L-serine + 2-Oxoglutarate <=> 3-Phosphonooxypyruvate + L-Glutamate (R04173, EC 2.6.1.52). Catalysed by phosphoserine aminotransferase: N175_09575.
Step 3: O-Phospho-L-serine => L-Serine. O-Phospho-L-serine + H2O <=> L-Serine + Orthophosphate (R00582, EC 3.1.3.3). Catalysed by phosphoserine phosphatase: N175_04295.

[Cysteine biosynthesis, serine => cysteine (module M00021, complete in this genome)]
Step 1: L-Serine => O-Acetyl-L-serine. L-Serine + Acetyl-CoA <=> O-Acetyl-L-serine + CoA (R00586, EC 2.3.1.30). Catalysed by serine O-acetyltransferase: N175_02265, cysE (N175_02750), N175_10935.
Step 2: O-Acetyl-L-serine + Hydrogen sulfide => L-Cysteine. O-Acetyl-L-serine + Hydrogen sulfide <=> L-Cysteine + Acetate (R00897, EC 2.5.1.47). Catalysed by cysteine synthase: N175_06060, N175_10755.

[Phosphate acetyltransferase-acetate kinase pathway, acetyl-CoA => acetate (module M00579, complete in this genome)]
Step 1: Acetyl-CoA <=> Acetyl phosphate. Acetyl-CoA + Orthophosphate <=> CoA + Acetyl phosphate (R00230, EC 2.3.1.8). Catalysed by phosphate acetyltransferase: N175_06355.
Step 2: Acetyl phosphate <=> Acetate. ATP + Acetate <=> ADP + Acetyl phosphate (R00315, EC 2.7.2.1). Catalysed by acetate kinase: N175_06360, N175_18175.

[Reductive pentose phosphate cycle (Calvin cycle) (module M00165, partly present)]
Step 1: CO2 + D-Ribulose 1,5-bisphosphate => 3-Phospho-D-glycerate. Reaction R00024.
Step 2: 3-Phospho-D-glycerate <=> 3-Phospho-D-glyceroyl phosphate. Reaction R01512 (N175_13510), as in step 3 of module M00002.
Step 3: 3-Phospho-D-glyceroyl phosphate <=> D-Glyceraldehyde 3-phosphate. Reaction R01061 (N175_10215, N175_17950), as in step 2 of module M00002.
Step 4: D-Glyceraldehyde 3-phosphate <=> Glycerone phosphate. Reaction R01015 (N175_02655), as in step 1 of module M00002.
Step 5: D-Glyceraldehyde 3-phosphate + Glycerone phosphate <=> D-Fructose 1,6-bisphosphate. D-Fructose 1,6-bisphosphate <=> Glycerone phosphate + D-Glyceraldehyde 3-phosphate (R01068, EC 4.1.2.13). Catalysed by fructose-bisphosphate aldolase, class II: N175_13505.
Step 6: D-Fructose 1,6-bisphosphate => D-Fructose 6-phosphate. D-Fructose 1,6-bisphosphate + H2O <=> D-Fructose 6-phosphate + Orthophosphate (R00762, EC 3.1.3.11). Catalysed by fructose-1,6-bisphosphatase II: N175_02575; fructose-1,6-bisphosphatase I: N175_03290.
Step 7: D-Fructose 6-phosphate + D-Glyceraldehyde 3-phosphate <=> D-Erythrose 4-phosphate + D-Xylulose 5-phosphate. Reaction R01067 (N175_15010), as in step 8 of module M00004.
Step 8: D-Erythrose 4-phosphate + Glycerone phosphate => Sedoheptulose 1,7-bisphosphate. Sedoheptulose 1,7-bisphosphate <=> Glycerone phosphate + D-Erythrose 4-phosphate (R01829, EC 4.1.2.13). Catalysed by fructose-bisphosphate aldolase, class II: N175_13505.
Step 9: From the product of step 7: D-Erythrose 4-phosphate + D-Fructose 6-phosphate <=> Sedoheptulose 7-phosphate + D-Glyceraldehyde 3-phosphate. Reaction R08575 (N175_15005), as in step 7 of module M00004.
Step 10: From the product of step 8: Sedoheptulose 1,7-bisphosphate => Sedoheptulose 7-phosphate. Reaction R01845.
Step 11: Sedoheptulose 7-phosphate + D-Glyceraldehyde 3-phosphate <=> D-Ribose 5-phosphate + D-Xylulose 5-phosphate. Reaction R01641 (N175_15010), as in step 6 of module M00004.
Step 12: D-Ribose 5-phosphate <=> D-Ribulose 5-phosphate. Reaction R01056 (N175_03670), as in step 5 of module M00004.
Step 13: From the product of step 11: D-Xylulose 5-phosphate <=> D-Ribulose 5-phosphate. Reaction R01529 (N175_02855), as in step 4 of module M00004.
Step 14: D-Ribulose 5-phosphate => D-Ribulose 1,5-bisphosphate. ATP + D-Ribulose 5-phosphate <=> ADP + D-Ribulose 1,5-bisphosphate (R01523, EC 2.7.1.19). Catalysed by phosphoribulokinase: N175_02930.

[Formaldehyde assimilation, serine pathway (module M00346, partly present)]
Step 1: Glycine => L-Serine. 5,10-Methylenetetrahydrofolate + Glycine + H2O <=> Tetrahydrofolate + L-Serine (R00945, EC 2.1.2.1). Catalysed by glycine hydroxymethyltransferase: N175_10875, N175_18310.
Step 2: L-Serine => Hydroxypyruvate. L-Serine + Glyoxylate <=> Hydroxypyruvate + Glycine (R00588, EC 2.6.1.45). Catalysed by alanine-glyoxylate transaminase / serine-glyoxylate transaminase / serine-pyruvate transaminase: N175_14075.
Step 3: Hydroxypyruvate => D-Glycerate. D-Glycerate + NAD+ <=> Hydroxypyruvate + NADH + H+ (R01388, EC 1.1.1.29). Catalysed by glycerate dehydrogenase: N175_03490.
Step 4: D-Glycerate => 2-Phospho-D-glycerate. Reaction R08572.
Step 5: 2-Phospho-D-glycerate <=> Phosphoenolpyruvate. Reaction R00658 (eno), as in step 5 of module M00002.
Step 6: Phosphoenolpyruvate => Oxaloacetate. Orthophosphate + Oxaloacetate <=> H2O + Phosphoenolpyruvate + CO2 (R00345, EC 4.1.1.31). Catalysed by phosphoenolpyruvate carboxylase: N175_02760.
Step 7: Oxaloacetate <=> (S)-Malate. Reaction R00342 (N175_13760), as in step 10 of module M00009.
Step 8: (S)-Malate => L-Malyl-CoA. Reaction R01256.
Step 9: L-Malyl-CoA <=> Glyoxylate. Reaction R00473.
Step 10: Glyoxylate => Glycine. Reaction R00588 (N175_14075), as in step 2 of module M00346.

[Further reactions]
- Acetyl-CoA => Malonyl-CoA. ATP + Acetyl-CoA + HCO3- <=> ADP + Orthophosphate + Malonyl-CoA (R00742, EC 6.4.1.2). Catalysed by acetyl-CoA carboxylase, biotin carboxylase subunit: N175_02420; acetyl-CoA carboxylase carboxyl transferase subunit alpha: N175_04775; acetyl-CoA carboxylase carboxyl transferase subunit beta: N175_10590; acetyl-CoA carboxylase biotin carboxyl carrier protein: N175_02425.
- 3-Hydroxypropionyl-CoA => Propenoyl-CoA. 3-Hydroxypropionyl-CoA <=> Propenoyl-CoA + H2O (R03045, EC 4.2.1.17). Catalysed by 3-hydroxyacyl-CoA dehydrogenase / enoyl-CoA hydratase / 3-hydroxybutyryl-CoA epimerase: fadJ (N175_10295); 3-hydroxyacyl-CoA dehydrogenase / enoyl-CoA hydratase / 3-hydroxybutyryl-CoA epimerase / enoyl-CoA isomerase: fadB (N175_01205).
- Crotonoyl-CoA <=> (S)-3-Hydroxybutanoyl-CoA. (S)-3-Hydroxybutanoyl-CoA <=> Crotonoyl-CoA + H2O (R03026, EC 4.2.1.17). Catalysed by 3-hydroxyacyl-CoA dehydrogenase / enoyl-CoA hydratase / 3-hydroxybutyryl-CoA epimerase: fadJ; 3-hydroxyacyl-CoA dehydrogenase / enoyl-CoA hydratase / 3-hydroxybutyryl-CoA epimerase / enoyl-CoA isomerase: fadB.
- (S)-3-Hydroxybutanoyl-CoA <=> Acetoacetyl-CoA. (S)-3-Hydroxybutanoyl-CoA + NAD+ <=> Acetoacetyl-CoA + NADH + H+ (R01975, EC 1.1.1.35). Catalysed by 3-hydroxyacyl-CoA dehydrogenase / enoyl-CoA hydratase / 3-hydroxybutyryl-CoA epimerase: fadJ; 3-hydroxyacyl-CoA dehydrogenase / enoyl-CoA hydratase / 3-hydroxybutyryl-CoA epimerase / enoyl-CoA isomerase: fadB.
- D-Fructose 6-phosphate => D-Fructose 1,6-bisphosphate. ATP + D-Fructose 6-phosphate <=> ADP + D-Fructose 1,6-bisphosphate (R00756, EC 2.7.1.11). Catalysed by 6-phosphofructokinase 1: N175_02570.
- Glyoxylate + L-Glutamate => 2-Oxoglutarate + Glycine. Glycine + 2-Oxoglutarate <=> Glyoxylate + L-Glutamate (R00372, EC 2.6.1.44). Catalysed by alanine-glyoxylate transaminase / serine-glyoxylate transaminase / serine-pyruvate transaminase: N175_14075.
- Glyoxylate => Glycine. L-Alanine + Glyoxylate <=> Pyruvate + Glycine (R00369, EC 2.6.1.44). Catalysed by alanine-glyoxylate transaminase / serine-glyoxylate transaminase / serine-pyruvate transaminase: N175_14075.
- (S)-Malate <=> Pyruvate. (S)-Malate + NAD+ <=> Pyruvate + CO2 + NADH + H+ (R00214, EC 1.1.1.38). Catalysed by malate dehydrogenase (oxaloacetate-decarboxylating): N175_09655.
- Acetate => Acetyl-CoA. ATP + Acetate + CoA <=> AMP + Diphosphate + Acetyl-CoA (R00235, EC 6.2.1.1). Catalysed by acetyl-CoA synthetase: N175_02435.
- Formate + Tetrahydrofolate => 10-Formyltetrahydrofolate. Tetrahydrofolate + Formate + ATP <=> ADP + Orthophosphate + 10-Formyltetrahydrofolate (R00943, EC 6.3.4.3). Catalysed by formate--tetrahydrofolate ligase: N175_14965.
- 10-Formyltetrahydrofolate => 5,10-Methenyltetrahydrofolate. 5,10-Methenyltetrahydrofolate + H2O <=> 10-Formyltetrahydrofolate + H+ (R01655, EC 3.5.4.9). Catalysed by methylenetetrahydrofolate dehydrogenase (NADP+) / methenyltetrahydrofolate cyclohydrolase: N175_10095.
- 5,10-Methenyltetrahydrofolate => 5,10-Methylenetetrahydrofolate. 5,10-Methylenetetrahydrofolate + NADP+ <=> 5,10-Methenyltetrahydrofolate + NADPH (R01220, EC 1.5.1.5). Catalysed by methylenetetrahydrofolate dehydrogenase (NADP+) / methenyltetrahydrofolate cyclohydrolase: N175_10095.
- 5,10-Methylenetetrahydrofolate => 5-Methyltetrahydrofolate. 5-Methyltetrahydrofolate + NAD+ <=> 5,10-Methylenetetrahydrofolate + NADH + H+ (R07168, EC 1.5.1.54). Catalysed by methylenetetrahydrofolate reductase (NADH): metF (N175_02585).
- 3-Oxopropanoate => Acetyl-CoA. 3-Oxopropanoate + CoA + NAD+ <=> Acetyl-CoA + CO2 + NADH + H+ (R00705, EC 1.2.1.18, 1.2.1.27). Catalysed by malonate-semialdehyde dehydrogenase (acetylating) / methylmalonate-semialdehyde dehydrogenase: N175_08075.
- 3-Oxopropanoate => Acetyl-CoA. 3-Oxopropanoate + CoA + NADP+ <=> Acetyl-CoA + CO2 + NADPH + H+ (R00706, EC 1.2.1.18). Catalysed by malonate-semialdehyde dehydrogenase (acetylating) / methylmalonate-semialdehyde dehydrogenase: N175_08075.
- Oxaloacetate => Phosphoenolpyruvate. ATP + Oxaloacetate <=> ADP + Phosphoenolpyruvate + CO2 (R00341, EC 4.1.1.49). Catalysed by phosphoenolpyruvate carboxykinase (ATP): N175_00260.
- (S)-Malate <=> Pyruvate + CO2. (S)-Malate + NADP+ <=> Pyruvate + CO2 + NADPH + H+ (R00216, EC 1.1.1.40). Catalysed by malate dehydrogenase (oxaloacetate-decarboxylating)(NADP+): N175_02605.
- D-Ribose 5-phosphate <=> 5-Phospho-alpha-D-ribose 1-diphosphate. ATP + D-Ribose 5-phosphate <=> AMP + 5-Phospho-alpha-D-ribose 1-diphosphate (R01049, EC 2.7.6.1). Catalysed by ribose-phosphate pyrophosphokinase: N175_05115.
- Pyruvate => Acetyl-CoA. Pyruvate + CoA + NAD+ <=> Acetyl-CoA + CO2 + NADH + H+ (R00209, EC 1.2.1.104). Catalysed by pyruvate dehydrogenase E1 component: aceE (N175_12730); dihydrolipoyl dehydrogenase: N175_02790, N175_12720; pyruvate dehydrogenase E2 component (dihydrolipoyllysine-residue acetyltransferase): N175_12725.
- Crotonoyl-CoA => Butanoyl-CoA. Butanoyl-CoA + NAD+ <=> Crotonoyl-CoA + NADH + H+ (R01171, EC 1.3.1.44). Catalysed by enoyl-[acyl-carrier protein] reductase / trans-2-enoyl-CoA reductase (NAD+): N175_06885, N175_15570.
- 2-Oxoglutarate => Succinyl-CoA. 2-Oxoglutarate + CoA + NAD+ <=> Succinyl-CoA + CO2 + NADH + H+ (R08549, EC 1.2.1.105). Catalysed by 2-oxoglutarate dehydrogenase E1 component: N175_05545; dihydrolipoyl dehydrogenase: N175_02790, N175_12720; 2-oxoglutarate dehydrogenase E2 component (dihydrolipoamide succinyltransferase): N175_05550.
- alpha-D-Glucose 6-phosphate <=> beta-D-Fructose 6-phosphate (R02740, EC 5.3.1.9). Catalysed by glucose-6-phosphate isomerase: pgi.
- L-Serine => Ammonia + Pyruvate. L-Serine <=> Pyruvate + Ammonia (R00220, EC 4.3.1.17). Catalysed by L-serine dehydratase: N175_07815, N175_10040.
- Ammonia => Carbamoyl phosphate. ATP + Ammonia + HCO3- <=> ADP + Carbamoyl phosphate + H2O (R00150, EC 2.7.2.2). Catalysed by carbamate kinase: N175_02510.
- D-Gluconic acid => 6-Phospho-D-gluconate. ATP + D-Gluconic acid <=> ADP + 6-Phospho-D-gluconate (R01737, EC 2.7.1.12). Catalysed by gluconokinase: idnK (N175_06190).
- Formaldehyde => Formate. S-Formylglutathione + H2O <=> Formate + Glutathione (R00527, EC 3.1.2.12). Catalysed by S-formylglutathione hydrolase: N175_11290.
- Formaldehyde => Formate. S-(Hydroxymethyl)glutathione + NAD+ <=> S-Formylglutathione + NADH + H+ (R06983, EC 1.1.1.284). Catalysed by S-(hydroxymethyl)glutathione dehydrogenase / alcohol dehydrogenase: N175_11285.

[Modules complete in this genome]
- Serine biosynthesis, glycerate-3P => serine (M00020)
- Cysteine biosynthesis, serine => cysteine (M00021)
- Citrate cycle, first carbon oxidation, oxaloacetate => 2-oxoglutarate (M00010)
- Citrate cycle, second carbon oxidation, 2-oxoglutarate => oxaloacetate (M00011)
- Glyoxylate cycle (M00012)
- Glycolysis, core module involving three-carbon compounds (M00002)
- Pentose phosphate pathway (Pentose phosphate cycle) (M00004)
- PRPP biosynthesis, ribose-5P => PRPP (M00005)
- Pentose phosphate pathway, oxidative phase, glucose-6P => ribulose-5P (M00006)
- Pentose phosphate pathway, non-oxidative phase, fructose-6P => ribose-5P (M00007)
- Entner-Doudoroff pathway, glucose-6P => glyceraldehyde-3P + pyruvate (M00008)
- Citrate cycle (TCA cycle, Krebs cycle) (M00009)
- Glycine cleavage system (M00621)
- Phosphate acetyltransferase-acetate kinase pathway, acetyl-CoA => acetate (M00579)
- CAM (Crassulacean acid metabolism), dark (M00168)
- Pyruvate oxidation, pyruvate => acetyl-CoA (M00307)
- Methylcitrate cycle (M00982)
